One subsystem of AGORA2 Bacillus cereus VD184, a genome-scale metabolic model of Bacillus cereus VD184, version 2.01: 29 reactions and 43 genes.

reaction | equation | compartment | EC | gene rule | PMID
4-amino-4-deoxychorismate synthase | chorismate + L-glutamine -> 4-amino-4-deoxychorismate + L-glutamate | cytosol | 2.6.1.85 | 1053242.3.84_22.peg or 1053242.3.85_21.peg | -
4-aminobenzoate synthase | 4-amino-4-deoxychorismate -> 4-Aminobenzoate + H+ + Pyruvate | cytosol | 4.1.3.38 | 1053242.3.86.peg | -
dihydropteroate synthase | 2-Amino-4-hydroxy-6-hydroxymethyl-7,8-dihydropteridine + 4-Aminobenzoate -> Dihydropteroate + H2O | cytosol | 2.5.1.15 | (WP_002164656.1 or IKC_RS26890) or WP_000664631.1 | -
dihydrofolate synthase | ATP + Dihydropteroate + L-glutamate -> ADP + 7,8-Dihydrofolate + H+ + phosphate | cytosol | 6.3.2.12 | 1053242.3.5010_11_19.peg | -
dihydrofolate reductase | 7,8-Dihydrofolate + NADP+ <-> Folate + NADPH | cytosol | 1.5.1.3 | IKC_RS03290 or IKC_RS11440 or WP_000637205.1 | -
Dihydrofolate Reductase | 7,8-Dihydrofolate + H+ + NADPH <-> NADP+ + 5,6,7,8-Tetrahydrofolate | cytosol | 1.5.1.3 | 1053242.3.2493_12.peg or 1053242.3.3406_12.peg or 1053242.3.87_16.peg or 1053242.3.876_12.peg | -
5-Formyltetrahydrofolate:L-glutamate N-formiminotransferase | 5-formyltetrahydrofolate(2-) + L-glutamate <-> H+ + N-Formyl-L-glutamate + 5,6,7,8-Tetrahydrofolate | cytosol | - | WP_016123276.1 or IKC_RS20500 or IKC_RS16210 | -
TetrahydrofolateL-glutamate gamma-ligase (ADP-forming) | ATP + L-glutamate + 5,6,7,8-Tetrahydrofolate -> ADP + H+ + phosphate + Tetrahydrofolyl-[Glu](2) | cytosol | 6.3.2.17 | 1053242.3.5010_11_19.peg | -
Formate-Tetrahydrofolate Ligase | ATP + Formate + 5,6,7,8-Tetrahydrofolate -> 10-Formyltetrahydrofolate + ADP + phosphate | cytosol | 6.3.2.17 | IKC_RS10955 or WP_013141915.1 | -
Folylpolyglutamate Synthetase (10Fthf) | 10-Formyltetrahydrofolate + ATP + 4 L-glutamate -> 10-formyltetrahydrofolate-[Glu](5) + ADP + 3 H2O + H+ + phosphate | cytosol | 6.3.2.17 | IKC_RS23805 and IKC_RS23805 | -
Methenyltetrahydrofolate Cyclohydrolase | H2O + 5,10-Methenyltetrahydrofolate <-> 10-Formyltetrahydrofolate + H+ | cytosol | 3.5.4.9 | (WP_013141915.1 or IKC_RS10955) or (IKC_RS22145 and IKC_RS22145) | -
Glutamate formiminotransferase (EC 2.1.2.5) @ Glutamate formyltransferase | 5-Formiminotetrahydrofolate + L-glutamate <-> N-Formimidoyl-L-glutamate + H+ + 5,6,7,8-Tetrahydrofolate | cytosol | 2.1.2.5 | WP_016123276.1 or IKC_RS16210 or IKC_RS20500 | -
Glycine Cleavage System | Glycine + NAD+ + 5,6,7,8-Tetrahydrofolate -> CO2 + 5,10-Methylenetetrahydrofolate + NADH + Ammonium | cytosol | 2.1.2.10 | IKC_RS00215 or WP_000088594.1 | -
methylenetetrahydrofolate reductase NADPH2 | 5-Methyltetrahydrofolate + NADP+ <-> 2 H+ + 5,10-Methylenetetrahydrofolate + NADPH | cytosol | 1.5.1.20 | IKC_RS22795 | -
Methylenetetrahydrofolate Dehydrogenase (NADP) | 5,10-Methylenetetrahydrofolate + NADP+ <-> 5,10-Methenyltetrahydrofolate + NADPH | cytosol | 1.5.1.5 | IKC_RS22145 and IKC_RS22145 | -
aminomethyltransferase | 5-formyltetrahydrofolate(2-) + H+ <-> H2O + 5,10-Methenyltetrahydrofolate | cytosol | - | WP_000088594.1 or IKC_RS00215 | -
rxn03005 | N2-Formyl-N1-(5-phospho-D-ribosyl)glycinamide + 2 H+ + 5,6,7,8-Tetrahydrofolate <-> N1-(5-Phospho-D-ribosyl)glycinamide + H2O + 5,10-Methenyltetrahydrofolate | cytosol | - | IKC_RS00215 or WP_000088594.1 | -
dihydropteroate synthase | 2-Amino-4-hydroxy-6-hydroxymethyl-7,8-dihydropteridine diphosphate + 4-Aminobenzoate -> Dihydropteroate + Diphosphate | cytosol | 2.5.1.15 | 1053242.3.87_16.peg | -
alkaline phosphatase (Dihydroneopterin) | 7,8-dihydroneopterin 3-triphosphate(4-) + 3 H2O -> Dihydroneopterin + 2 H+ + 3 phosphate | cytosol | 3.1.3.1 | WP_000435015.1 or WP_000347517.1 or WP_016121896.1 or WP_000880691.1 or WP_000714913.1 or WP_000434878.1 or WP_000935918.1 or IKC_RS23260 or WP_000418905.1 or IKC_RS15090 | -
dihydroneopterin aldolase | Dihydroneopterin -> 2-Amino-4-hydroxy-6-hydroxymethyl-7,8-dihydropteridine + glycolaldehyde | cytosol | 4.1.2.25 | 1053242.3.88_7.peg | -
2-amino-4-hydroxy-6-hydroxymethyldihydropteridine diphosphokinase | 2-Amino-4-hydroxy-6-hydroxymethyl-7,8-dihydropteridine + ATP -> 2-Amino-4-hydroxy-6-hydroxymethyl-7,8-dihydropteridine diphosphate + AMP + H+ | cytosol | 2.7.6.3 | 1053242.3.89.peg | -
Meso-diaminopimelate D-dehydrogenase | meso-2,6-Diaminoheptanedioate + H2O + NADP+ <-> H+ + L-2-Amino-6-oxopimelate + NADPH + Ammonium | cytosol | 1.4.1.16 | 1053242.3.1735.peg | -
Dihydroneopterin triphosphate pyrophosphatase | 7,8-dihydroneopterin 3-triphosphate(4-) + H2O -> Dihydroneopterin monophosphate + H+ + Diphosphate | cytosol | 3.6.1.- | - | -
Dihydroneopterin monophosphate dephosphorylase | Dihydroneopterin monophosphate + H2O -> Dihydroneopterin + phosphate | cytosol | 3.6.1.- | - | -
5-Formethyltetrahydrofolate Cyclo-Ligase | 5-formyltetrahydrofolate(2-) + ATP -> ADP + 5,10-Methenyltetrahydrofolate + phosphate | cytosol | 6.3.3.2 | WP_000642750.1 or WP_000366599.1 or IKC_RS22850 | -
GTP 7, 8-8, 9-Dihydrolase | GTP + H2O -> Formamidopyrimidine nucleoside triphosphate | cytosol | 3.5.4.16 | IKC_RS08020 or (IKC_RS15230 or WP_006917936.1) | -
Formamidopyrimidine Nucleoside Triphosphate 7, 8-8, 9-Dihydrolase | Formamidopyrimidine nucleoside triphosphate + H2O -> 2,5-Diaminopyrimidine nucleoside triphosphate + Formate + H+ | cytosol | 3.5.4.16 | IKC_RS08020 or (WP_006917936.1 or IKC_RS15230) | -
GTP 7, 8-8, 9-Dihydrolase | 2,5-Diaminopyrimidine nucleoside triphosphate -> 2,5-Diamino-6-(5-triphosphoryl-3,4-trihydroxy-2-oxopentyl)- amino-4-oxopyrimidine | cytosol | 3.5.4.16 | IKC_RS08020 or (IKC_RS15230 or WP_006917936.1) | -
2-Amino-4-Hydroxy-6- (Erythro-1, 2, 3-Trihydroxypropyl) Dihydropteridine Triphosphate 7, 8-8, 9-Dihydrolase | 7,8-dihydroneopterin 3-triphosphate(4-) + H2O -> 2,5-Diamino-6-(5-triphosphoryl-3,4-trihydroxy-2-oxopentyl)- amino-4-oxopyrimidine | cytosol | 3.5.4.16 | IKC_RS08020 or (IKC_RS15230 or WP_006917936.1) | -

Genes: WP_016123276.1, IKC_RS20500, IKC_RS16210, 1053242.3.86.peg, 1053242.3.84_22.peg, 1053242.3.85_21.peg, WP_000435015.1, WP_000347517.1, WP_016121896.1, WP_000880691.1, WP_000714913.1, WP_000434878.1, WP_000935918.1, IKC_RS23260, WP_000418905.1, IKC_RS15090, 1053242.3.1735.peg, IKC_RS03290, IKC_RS11440, WP_000637205.1, 1053242.3.2493_12.peg, 1053242.3.3406_12.peg, 1053242.3.87_16.peg, 1053242.3.876_12.peg, 1053242.3.5010_11_19.peg, 1053242.3.88_7.peg, WP_002164656.1, IKC_RS26890, WP_000664631.1, WP_000088594.1, IKC_RS00215, IKC_RS23805, WP_000642750.1, WP_000366599.1, IKC_RS22850, IKC_RS10955, WP_013141915.1, 1053242.3.89.peg, IKC_RS22795, IKC_RS22145, IKC_RS08020, IKC_RS15230, WP_006917936.1

Subsystem: Folate metabolism